Gut microbiome atlas model msp_0180: Glyoxylate and dicarboxylate metabolism
Organism: Blautia coccoides == Blautia producta (metagenomic species pangenome msp_0180)
15 reactions.
The model file names no subsystems; reactions are grouped by the subsystem or pathway that their identifiers have in BiGG, VMH, KEGG or MetaCyc, so a group may be only a fragment of its pathway.

reaction | equation | compartment | EC | gene rule | PMID
rxn00006: hydrogen-peroxide:hydrogen-peroxide oxidoreductase | 2 H2O2 => 2 H2O + O2 | cytosol | 1.11.1.6 | - | -
rxn00328: 4-Hydroxy-2-oxoglutarate glyoxylate-lyase | 4-Hydroxy-2-oxoglutarate => Pyruvate + Glyoxalate | cytosol | 4.1.3.16, 4.1.1.3, 4.1.2.14 | - | -
rxn00324: Glycolate:NADP+ oxidoreductase | NADPH + Glyoxalate + H+ => NADP + Glycolate | cytosol | 1.1.1.79, 1.1.1.26 | - | -
rxn00333: (S)-2-Hydroxy-acid:oxygen 2-oxidoreductase | O2 + Glycolate => H2O2 + Glyoxalate | cytosol | 1.1.3.15 | - | -
rxn00512: Glycolate:NAD+ oxidoreductase | NADH + Glyoxalate + H+ => NAD + Glycolate | cytosol | 1.1.1.26, 1.1.1.29 | - | -
rxn00691: 10-Formyltetrahydrofolate amidohydrolase | H2O + 10-Formyltetrahydrofolate => Formate + H+ + Tetrahydrofolate | cytosol | 3.5.1.10 | - | -
rxn00371: Formate:NAD+ oxidoreductase | NAD + Formate => NADH + CO2 | cytosol | 1.2.1.2 | - | -
rxn00980: 2-Phosphoglycolate phosphohydrolase | H2O + 2-Phosphoglycolate => Phosphate + H+ + Glycolate | cytosol | 3.1.3.18 | - | -
rxn01015: Hydroxypyruvate ketol-isomerase | Hydroxypyruvate <=> Tartronate semialdehyde | cytosol | 5.3.1.22 | - | -
rxn01280: (R)-Glycerate:NAD+ oxidoreductase | NADH + H+ + Tartronate semialdehyde => NAD + Glycerate | cytosol | 1.1.1.60 | - | -
rxn01281: (R)-Glycerate:NADP+ oxidoreductase | NADPH + H+ + Tartronate semialdehyde => NADP + Glycerate | cytosol | 1.1.1.60 | - | -
rxn01305: Glycol:NAD+ oxidoreductase | NAD + 1,2-Ethanediol <=> NADH + H+ + Glycolaldehyde | cytosol | 1.1.1.77 | - | -
rxn00979: glycolaldehyde:NAD+ oxidoreductase | H2O + NAD + Glycolaldehyde => NADH + 2 H+ + Glycolate | cytosol | 1.2.1.21 | - | -
rxn01453: (R)-3-Hydroxybutanoyl-CoA:NADP+ oxidoreductase | NADPH + H+ + Acetoacetyl-CoA => NADP + (R)-3-Hydroxybutanoyl-CoA | cytosol | 1.1.1.36 | - | -
rxn12822: L-Glutamate:ferredoxin oxidoreductase (transaminating) | 2-Oxoglutarate + L-Glutamine + 2 H+ + 2 Reducedferredoxin => 2 L-Glutamate + 2 Oxidizedferredoxin | cytosol | 1.4.7.1 | - | -